Path2Models BMID000000140933: Biotin metabolism
Organism: Mycobacterium tuberculosis (strain F11)
11 reactions and 15 genes.
The model assigns no subsystems; reactions are grouped by the KEGG pathway of their KEGG reaction, so a group may be only a fragment of its pathway. Arrows are two-way because the pipeline did not curate directions.

reaction | equation | compartment | EC | gene rule | PMID
Biotinyl-5'-AMP:apo-[carboxylase] ligase (AMP-forming) | H(+) + AMP + Holo-[carboxylase] <=> biotinyl-5'-AMP + Apo-[carboxylase] | intracellular | 6.3.4.10, 6.3.4.11, 6.3.4.15, 6.3.4.9 | TBFG_13308 | -
biotin:CoA ligase (AMP-forming) | H(+) + ATP + biotin <=> diphosphate(3-) + biotinyl-5'-AMP | intracellular | 6.2.1.11, 6.3.4.10, 6.3.4.11, 6.3.4.15, 6.3.4.9 | TBFG_13308 | -
6-Carboxyhyxanoate:CoA ligase (AMP-forming) | diphosphate(3-) + AMP + pimeloyl-CoA(5-) <=> CoA + pimelate(2-) + ATP | intracellular | 6.2.1.14 | MetaCyc_GH7I_1623_MONOMER | -
dethiobiotin:sulfur sulfurtransferase | 2 H(+) + dethiobiotin(1-) + 2 S-adenosyl-L-methionine + 2 e(-) + a sulfur acceptor <=> biotin + 2 5'-deoxyadenosine + 2 L-methionine zwitterion | intracellular | 2.8.1.6 | TBFG_11606 | -
7,8-Diaminononanoate:carbon-dioxide cyclo-ligase | 3 H(+) + dethiobiotin(1-) + ADP + phosphate <=> 7,8-diaminononanoate cation + CO(2) + ATP | intracellular | 6.3.3.3 | TBFG_11602 or MetaCyc_GH7I_1624_MONOMER | -
6-Carboxyhexanoyl-CoA:L-alanine C-carboxyhexanoyltransferase (decarboxylating) | H(+) + L-alanine zwitterion + pimeloyl-CoA(5-) <=> 8-amino-7-oxononanoic acid zwitterion + CoA + CO(2) | intracellular | 2.3.1.47 | TBFG_10031 or TBFG_11601 or MetaCyc_GH7I_34_MONOMER or MetaCyc_GH7I_1623_MONOMER | -
S-Adenosyl-L-methionine:8-amino-7-oxononanoate aminotransferase | 8-amino-7-oxononanoic acid zwitterion + S-adenosyl-L-methionine <=> 7,8-diaminononanoate cation + S-adenosyl-4-methylthio-2-oxobutanoate | intracellular | 2.6.1.62 | TBFG_11600 or MetaCyc_GH7I_1622_MONOMER | -
RXN-11484.c | 8-amino-7-oxononanoic acid zwitterion + CO(2) + holo-[acyl-carrier protein] <=> Pimelyl-[acyl-carrier protein] + L-alanine zwitterion | intracellular | 2.3.1.47 | TBFG_10031 or TBFG_11601 | -
R04869 | 2 H2O + Holo-[carboxylase] <=> Biocytin + 2 a peptide | intracellular | 3.4.-.- | TBFG_12555 | -
3-hydroxyglutaryl-[acp]-methyl-ester:NADP+ oxidoreductase | H(+) + NADPH + 3-Ketoglutaryl-[acp] methyl ester <=> NADP(+) + 3-Hydroxyglutaryl-[acp] methyl ester | intracellular | 1.1.1.100 | TBFG_10245 or TBFG_11380 or TBFG_13536 or TBFG_13592 | -
3-hydroxypimeloyl-[acp]-methyl-ester:NADP+ oxidoreductase | H(+) + NADPH + 3-Ketopimeloyl-[acp] methyl ester <=> NADP(+) + 3-Hydroxypimeloyl-[acp] methyl ester | intracellular | 1.1.1.100 | TBFG_10245 or TBFG_11380 or TBFG_13536 or TBFG_13592 | -

Genes: TBFG_13308, TBFG_11606, TBFG_11602, MetaCyc_GH7I_1624_MONOMER, TBFG_11600, MetaCyc_GH7I_1622_MONOMER, TBFG_12555, TBFG_10031, TBFG_11601, MetaCyc_GH7I_34_MONOMER, MetaCyc_GH7I_1623_MONOMER, TBFG_10245, TBFG_11380, TBFG_13536, TBFG_13592